A KEGG organism pathway
Organism: Chelonia mydas (green sea turtle) (Eukaryotes > Animals > Reptiles > Testudines) (part 1 of 3)
Projected from a reference pathway through KEGG orthologs, so not all of it need apply to this organism.

Reaction sequence 1
(1) Acetyl-CoA <=> Acetoacetyl-CoA. 2 Acetyl-CoA <=> CoA + Acetoacetyl-CoA (R00238, EC 2.3.1.16, 2.3.1.9). Catalysed by acetyl-CoA C-acetyltransferase: ACAT1 (102935749), ACAT2 (102937367); acetyl-CoA acyltransferase 2: ACAA2 (102938453); acetyl-CoA acyltransferase: HADHB (102938987); acetyl-CoA acyltransferase 1: ACAA1 (102932084).
(2) Acetoacetyl-CoA + Acetyl-CoA <=> (S)-3-Hydroxy-3-methylglutaryl-CoA. (S)-3-Hydroxy-3-methylglutaryl-CoA + CoA <=> Acetyl-CoA + H2O + Acetoacetyl-CoA (R01978, EC 2.3.3.10). Catalysed by hydroxymethylglutaryl-CoA synthase: HMGCS1 (102936019), HMGCS2 (102939210).
(3) (S)-3-Hydroxy-3-methylglutaryl-CoA <=> (R)-Mevalonate. (R)-Mevalonate + CoA + 2 NADP+ <=> (S)-3-Hydroxy-3-methylglutaryl-CoA + 2 NADPH + 2 H+ (R02082, EC 1.1.1.34). Catalysed by hydroxymethylglutaryl-CoA reductase (NADPH): HMGCR (102947767).
(4) (R)-Mevalonate <=> (R)-5-Phosphomevalonate. ATP + (R)-Mevalonate <=> ADP + (R)-5-Phosphomevalonate (R02245, EC 2.7.1.36). Catalysed by mevalonate kinase: MVK (102936351).
(5) (R)-5-Phosphomevalonate <=> (R)-5-Diphosphomevalonate. ATP + (R)-5-Phosphomevalonate <=> ADP + (R)-5-Diphosphomevalonate (R03245, EC 2.7.4.2). Catalysed by phosphomevalonate kinase: PMVK (119564200).
(6) (R)-5-Diphosphomevalonate <=> Isopentenyl diphosphate. ATP + (R)-5-Diphosphomevalonate <=> ADP + Orthophosphate + Isopentenyl diphosphate + CO2 (R01121, EC 4.1.1.33). Catalysed by diphosphomevalonate decarboxylase: MVD (102947224).
(7) Isopentenyl diphosphate <=> Dimethylallyl diphosphate (R01123, EC 5.3.3.2). Catalysed by isopentenyl-diphosphate Delta-isomerase: IDI1 (102939414).

Reaction sequence 2
(1) Dimethylallyl diphosphate + Isopentenyl diphosphate <=> Geranyl diphosphate. Dimethylallyl diphosphate + Isopentenyl diphosphate <=> Diphosphate + Geranyl diphosphate (R01658, EC 2.5.1.1). Catalysed by farnesyl diphosphate synthase: FDPS (102943224); geranylgeranyl diphosphate synthase, type III: GGPS1 (102935186).
(2) Geranyl diphosphate + Isopentenyl diphosphate <=> trans,trans-Farnesyl diphosphate. Geranyl diphosphate + Isopentenyl diphosphate <=> Diphosphate + trans,trans-Farnesyl diphosphate (R02003, EC 2.5.1.10). Catalysed by farnesyl diphosphate synthase: FDPS; geranylgeranyl diphosphate synthase, type III: GGPS1.
(3) trans,trans-Farnesyl diphosphate + Isopentenyl diphosphate <=> Geranylgeranyl diphosphate. trans,trans-Farnesyl diphosphate + Isopentenyl diphosphate <=> Diphosphate + Geranylgeranyl diphosphate (R02061, EC 2.5.1.29). Catalysed by geranylgeranyl diphosphate synthase, type III: GGPS1.

Reaction sequence 3 (genes listed for only part of it)
(1) trans,trans-Farnesyl diphosphate <=> Presqualene diphosphate. 2 trans,trans-Farnesyl diphosphate <=> Diphosphate + Presqualene diphosphate (R00702, EC 2.5.1.21). Catalysed by farnesyl-diphosphate farnesyltransferase: 102929796, 102930012.
(2) Presqualene diphosphate <=> Squalene. Presqualene diphosphate + NADPH + H+ <=> Diphosphate + Squalene + NADP+ (R02872, EC 2.5.1.21). Catalysed by farnesyl-diphosphate farnesyltransferase: 102929796, 102930012.
(3) Squalene <=> (S)-2,3-Epoxysqualene. Squalene + Oxygen + [Reduced NADPH---hemoprotein reductase] <=> (S)-2,3-Epoxysqualene + [Oxidized NADPH---hemoprotein reductase] + H2O (R02874, EC 1.14.14.17). Catalysed by squalene monooxygenase: SQLE (102929627).
(4) (S)-2,3-Epoxysqualene <=> Lanosterol (R03199, EC 5.4.99.7). Catalysed by lanosterol synthase: LSS (102946034).
(5) Lanosterol <=> 4,4-Dimethyl-5alpha-cholesta-8,14,24-trien-3beta-ol. Lanosterol + 3 [Reduced NADPH---hemoprotein reductase] + 3 Oxygen <=> 4,4-Dimethyl-5alpha-cholesta-8,14,24-trien-3beta-ol + Formate + 3 [Oxidized NADPH---hemoprotein reductase] + 4 H2O (R05640, EC 1.14.14.154). Catalysed by sterol 14alpha-demethylase: 102945327.
(6) 4,4-Dimethyl-5alpha-cholesta-8,14,24-trien-3beta-ol <=> 14-Demethyllanosterol. 14-Demethyllanosterol + NADP+ <=> 4,4-Dimethyl-5alpha-cholesta-8,14,24-trien-3beta-ol + NADPH + H+ (R05639, EC 1.3.1.70). Catalysed by Delta14-sterol reductase: TM7SF2 (102941821); Delta14-sterol reductase (lamin-B receptor): LBR (102935118).
(7) 14-Demethyllanosterol <=> 4alpha-Methylzymosterol-4-carboxylate. 14-Demethyllanosterol + 6 Ferrocytochrome b5 + 3 Oxygen + 6 H+ <=> 4alpha-Methylzymosterol-4-carboxylate + 6 Ferricytochrome b5 + 4 H2O (R07509, EC 1.14.18.9). Catalysed by methylsterol monooxygenase: MSMO1 (102930070).
(8) 4alpha-Methylzymosterol-4-carboxylate <=> 3-Keto-4-methylzymosterol. 4alpha-Methylzymosterol-4-carboxylate + NADP+ <=> 3-Keto-4-methylzymosterol + NADPH + H+ + CO2 (R07494, EC 1.1.1.170). Catalysed by sterol-4alpha-carboxylate 3-dehydrogenase (decarboxylating): ZNF185 (102942264), NSDHL (102945577).
(9) 3-Keto-4-methylzymosterol <=> 4alpha-Methylzymosterol. 3-Keto-4-methylzymosterol + NADPH + H+ <=> 4alpha-Methylzymosterol + NADP+ (R07495, EC 1.1.1.270). Catalysed by 17beta-estradiol 17-dehydrogenase / 3beta-hydroxysteroid 3-dehydrogenase: HSD17B7 (102944731).
(10) 4alpha-Methylzymosterol <=> 4alpha-Carboxy-5alpha-cholesta-8,24-dien-3beta-ol. 4alpha-Methylzymosterol + 6 Ferrocytochrome b5 + 3 Oxygen + 6 H+ <=> 4alpha-Carboxy-5alpha-cholesta-8,24-dien-3beta-ol + 6 Ferricytochrome b5 + 4 H2O (R12403, EC 1.14.18.9). Catalysed by methylsterol monooxygenase: MSMO1.
(11) 4alpha-Carboxy-5alpha-cholesta-8,24-dien-3beta-ol <=> Zymosterone. 4alpha-Carboxy-5alpha-cholesta-8,24-dien-3beta-ol + NADP+ <=> Zymosterone + NADPH + H+ + CO2 (R12404, EC 1.1.1.170). Catalysed by sterol-4alpha-carboxylate 3-dehydrogenase (decarboxylating): ZNF185, NSDHL.
(12) Zymosterone <=> Zymosterol. Zymosterone + NADPH + H+ <=> Zymosterol + NADP+ (R12405, EC 1.1.1.270). Catalysed by 17beta-estradiol 17-dehydrogenase / 3beta-hydroxysteroid 3-dehydrogenase: HSD17B7.
(13) Zymosterol <=> Fecosterol. Reaction R04427. No gene is listed for this step.
(14) Fecosterol => Episterol. Reaction R07497. No gene is listed for this step.
(15) Episterol <=> 5-Dehydroepisterol. Episterol + 2 Ferrocytochrome b5 + Oxygen + 2 H+ <=> 5-Dehydroepisterol + 2 Ferricytochrome b5 + 2 H2O (R07491, EC 1.14.19.20). Catalysed by Delta7-sterol 5-desaturase: SC5D (102931181).
(16) 5-Dehydroepisterol <=> Ergosta-5,7,22,24(28)-tetraen-3beta-ol. Reaction R07506. No gene is listed for this step.
(17) Ergosta-5,7,22,24(28)-tetraen-3beta-ol <=> Ergosterol. Reaction R05641. No gene is listed for this step.
(18) Ergosterol => Vitamin D2. Ergosterol + hn <=> Vitamin D2 (R03677). Non-enzymatic.

Reaction sequence 4 (genes listed for only part of it)
(1) D-Ribulose 1,5-bisphosphate <=> 2-Phosphoglycolate + 3-Phospho-D-glycerate. Reaction R03140. No gene is listed for this step.
(2) 2-Phosphoglycolate <=> Glycolate. 2-Phosphoglycolate + H2O <=> Glycolate + Orthophosphate (R01334, EC 3.1.3.18). Catalysed by phosphoglycolate phosphatase: PGP (119567225).
(3) Glycolate + Oxygen <=> Glyoxylate + Hydrogen peroxide (R00475, EC 1.1.3.15). Catalysed by (S)-2-hydroxy-acid oxidase: HAO2 (102935106), HAO1 (102941794).
(4) Hydrogen peroxide <=> Oxygen. 2 Hydrogen peroxide <=> Oxygen + 2 H2O (R00009, EC 1.11.1.6). Catalysed by catalase: CAT (102933589).
(5) From the product of step 3: Glyoxylate + L-Glutamate <=> 2-Oxoglutarate + Glycine. Glycine + 2-Oxoglutarate <=> Glyoxylate + L-Glutamate (R00372, EC 2.6.1.44). Catalysed by alanine-glyoxylate transaminase / (R)-3-amino-2-methylpropionate-pyruvate transaminase: AGXT2 (102930944); alanine-glyoxylate transaminase / serine-glyoxylate transaminase / serine-pyruvate transaminase: AGXT (102946946).
* Alternative to step 5: Glyoxylate => Glycine. L-Alanine + Glyoxylate <=> Pyruvate + Glycine (R00369, EC 2.6.1.44). Catalysed by alanine-glyoxylate transaminase / (R)-3-amino-2-methylpropionate-pyruvate transaminase: AGXT2; alanine-glyoxylate transaminase / serine-glyoxylate transaminase / serine-pyruvate transaminase: AGXT.
(6) Glycine <=> L-Serine. 5,10-Methylenetetrahydrofolate + Glycine + H2O <=> Tetrahydrofolate + L-Serine (R00945, EC 2.1.2.1). Catalysed by glycine hydroxymethyltransferase: SHMT1 (102942517), SHMT2 (114021057).
(7) L-Serine + Glyoxylate <=> Hydroxypyruvate + Glycine (R00588, EC 2.6.1.45). Catalysed by alanine-glyoxylate transaminase / serine-glyoxylate transaminase / serine-pyruvate transaminase: AGXT.
(8) Hydroxypyruvate <=> D-Glycerate. D-Glycerate + NAD+ <=> Hydroxypyruvate + NADH + H+ (R01388, EC 1.1.1.81). Catalysed by glyoxylate/hydroxypyruvate reductase: 102937531, 102937755. Alternatively: D-Glycerate + NADP+ <=> Hydroxypyruvate + NADPH + H+ (R01392, EC 1.1.1.79, 1.1.1.81). Catalysed by glyoxylate/hydroxypyruvate reductase: 102937531, 102937755.
(9) D-Glycerate <=> 3-Phospho-D-glycerate. Reaction R01514. No gene is listed for this step.
(10) From the product of step 7: Glycine <=> Ammonia. Glycine + Tetrahydrofolate + NAD+ <=> 5,10-Methylenetetrahydrofolate + Ammonia + CO2 + NADH + H+ (R01221, EC 1.4.1.27). Catalysed by glycine cleavage system P protein (glycine dehydrogenase): GLDC (102934487); dihydrolipoyl dehydrogenase: DLD (102929843); glycine cleavage system T protein (aminomethyltransferase): AMT (102934727); glycine cleavage system H protein: GCSH (102940954).

Reaction sequence 5 (genes listed for only part of it)
(1) L-Glutamate <=> L-Glutamyl-tRNA(Glu). tRNA(Glu) + L-Glutamate + ATP <=> L-Glutamyl-tRNA(Glu) + Diphosphate + AMP (R05578, EC 6.1.1.17). Catalysed by glutamyl-tRNA synthetase: EARS2 (102932058); bifunctional glutamyl/prolyl-tRNA synthetase: EPRS1 (102945888).
(2) L-Glutamyl-tRNA(Glu) <=> (S)-4-Amino-5-oxopentanoate. Reaction R04109. No gene is listed for this step.
(3) (S)-4-Amino-5-oxopentanoate <=> 5-Aminolevulinate. Reaction R02272. No gene is listed for this step.
(4) 5-Aminolevulinate <=> Porphobilinogen. 2 5-Aminolevulinate <=> Porphobilinogen + 2 H2O (R00036, EC 4.2.1.24). Catalysed by porphobilinogen synthase: ALAD (102933122).
(5) Porphobilinogen <=> Hydroxymethylbilane. Reaction R00084. No gene is listed for this step.
(6) Hydroxymethylbilane <=> Uroporphyrinogen III. Hydroxymethylbilane <=> Uroporphyrinogen III + H2O (R03165, EC 4.2.1.75). Catalysed by uroporphyrinogen-III synthase: UROS (102934375).
(7) Uroporphyrinogen III <=> Coproporphyrinogen III. Uroporphyrinogen III <=> Coproporphyrinogen III + 4 CO2 (R03197, EC 4.1.1.37). Catalysed by uroporphyrinogen decarboxylase: UROD (102935316).
(8) Coproporphyrinogen III <=> Protoporphyrinogen IX. Coproporphyrinogen III + Oxygen <=> Protoporphyrinogen IX + 2 CO2 + 2 H2O (R03220, EC 1.3.3.3). Catalysed by coproporphyrinogen III oxidase: CPOX (102942083).
(9) Protoporphyrinogen IX <=> Protoporphyrin. Protoporphyrinogen IX + 3 Oxygen <=> Protoporphyrin + 3 Hydrogen peroxide (R03222, EC 1.3.3.4). Catalysed by protoporphyrinogen/coproporphyrinogen III oxidase: PPOX (102937451).
(10) Protoporphyrin <=> Heme. Protoporphyrin + Fe2+ <=> Heme + 2 H+ (R00310, EC 4.98.1.1). Catalysed by protoporphyrin/coproporphyrin ferrochelatase: FECH (102933909).

Reaction sequence 6 (genes listed for only part of it)
(1) Ammonia <=> L-Glutamine. ATP + L-Glutamate + Ammonia <=> ADP + Orthophosphate + L-Glutamine (R00253, EC 6.3.1.2). Catalysed by glutamine synthetase: 102933212, GLUL (102945184).
(2) L-Glutamine <=> Carbamoyl phosphate. 2 ATP + L-Glutamine + HCO3- + H2O <=> 2 ADP + Orthophosphate + L-Glutamate + Carbamoyl phosphate (R00575, EC 6.3.5.5). Catalysed by carbamoyl-phosphate synthase / aspartate carbamoyltransferase / dihydroorotase: CAD (102941481).
(3) Carbamoyl phosphate <=> L-Citrulline. Carbamoyl phosphate + L-Ornithine <=> Orthophosphate + L-Citrulline (R01398, EC 2.1.3.3). Catalysed by ornithine carbamoyltransferase: OTC (102932751).
(4) L-Citrulline <=> N-(L-Arginino)succinate. ATP + L-Citrulline + L-Aspartate <=> AMP + Diphosphate + N-(L-Arginino)succinate (R01954, EC 6.3.4.5). Catalysed by argininosuccinate synthase: ASS1 (102944965).
(5) N-(L-Arginino)succinate <=> L-Arginine. N-(L-Arginino)succinate <=> Fumarate + L-Arginine (R01086, EC 4.3.2.1). Catalysed by argininosuccinate lyase: ASL (102940145).
(6) L-Arginine <=> CO2 + Ammonia. Reaction R13308. No gene is listed for this step.

Reaction sequence 7 (genes listed for only part of it)
(1) Acetyl-CoA + Oxaloacetate <=> Citrate. Citrate + CoA <=> Acetyl-CoA + H2O + Oxaloacetate (R00351, EC 2.3.3.1). Catalysed by citrate synthase: CS (102946342).
(2) Citrate <=> cis-Aconitate. Citrate <=> cis-Aconitate + H2O (R01325, EC 4.2.1.3). Catalysed by aconitate hydratase: ACO1 (102936294), ACO2 (102945765).
(3) cis-Aconitate <=> Isocitrate. Isocitrate <=> cis-Aconitate + H2O (R01900, EC 4.2.1.3). Catalysed by aconitate hydratase: ACO1, ACO2.
(4) Isocitrate <=> Glyoxylate. Reaction R00479. No gene is listed for this step.
(5) Acetyl-CoA + Glyoxylate => (S)-Malate. Reaction R00472 or R00473 then R10612. No gene is listed for this step.
(6) (S)-Malate <=> Oxaloacetate. (S)-Malate + NAD+ <=> Oxaloacetate + NADH + H+ (R00342, EC 1.1.1.37). Catalysed by malate dehydrogenase: MDH1 (102938108); malate dehydrogenase: MDH2 (102930226).

Further reactions
* Obtusifoliol <=> 4alpha-Methyl-5alpha-ergosta-8,14,24(28)-trien-3beta-ol. Obtusifoliol + 3 [Reduced NADPH---hemoprotein reductase] + 3 Oxygen <=> 4alpha-Methyl-5alpha-ergosta-8,14,24(28)-trien-3beta-ol + Formate + 3 [Oxidized NADPH---hemoprotein reductase] + 4 H2O (R05731, EC 1.14.14.154). Catalysed by sterol 14alpha-demethylase: 102945327.
* 4alpha-Methyl-5alpha-ergosta-8,14,24(28)-trien-3beta-ol <=> 4alpha-Methylfecosterol. 4alpha-Methyl-5alpha-ergosta-8,14,24(28)-trien-3beta-ol + NADPH + H+ <=> 4alpha-Methylfecosterol + NADP+ (R07483, EC 1.3.1.70). Catalysed by Delta14-sterol reductase: TM7SF2.
* 4alpha-Methylfecosterol <=> 24-Methylenelophenol (R07484, EC 5.3.3.5). Catalysed by cholestenol Delta-isomerase: EBP (102935780).
* Delta7-Avenasterol <=> 5-Dehydroavenasterol. Delta7-Avenasterol + 2 Ferrocytochrome b5 + Oxygen + 2 H+ <=> 5-Dehydroavenasterol + 2 Ferricytochrome b5 + 2 H2O (R07486, EC 1.14.19.20). Catalysed by Delta7-sterol 5-desaturase: SC5D.
* 5-Dehydroavenasterol <=> Isofucosterol (R07487, EC 1.3.1.21). Catalysed by 7-dehydrocholesterol reductase: DHCR7 (102947477).
* Isofucosterol <=> beta-Sitosterol. Isofucosterol + NADPH + H+ <=> beta-Sitosterol + NADP+ (R07488, EC 1.3.1.-). Catalysed by Delta24-sterol reductase: DHCR24 (102929398).
* 5-Dehydroepisterol <=> 24-Methylenecholesterol (R07492, EC 1.3.1.21). Catalysed by 7-dehydrocholesterol reductase: DHCR7.
* 24-Methylenecholesterol <=> Campesterol. 24-Methylenecholesterol + NADPH + H+ <=> Campesterol + NADP+ (R07493, EC 1.3.1.-). Catalysed by Delta24-sterol reductase: DHCR24.
* OPC8-CoA <=> trans-2-Enoyl-OPC8-CoA. OPC8-CoA + FAD <=> trans-2-Enoyl-OPC8-CoA + FADH2 (R07888, EC 1.3.3.6). Catalysed by acyl-CoA oxidase: ACOX1 (102942495), ACOX3 (102945590).
* 3-Oxo-OPC8-CoA <=> OPC6-CoA. OPC6-CoA + Acetyl-CoA <=> CoA + 3-Oxo-OPC8-CoA (R07891, EC 2.3.1.16). Catalysed by acetyl-CoA acyltransferase 1: ACAA1.
* OPC6-CoA <=> trans-2-Enoyl-OPC6-CoA. OPC6-CoA + FAD <=> trans-2-Enoyl-OPC6-CoA + FADH2 (R07892, EC 1.3.3.6). Catalysed by acyl-CoA oxidase: ACOX1, ACOX3.
* 3-Oxo-OPC6-CoA <=> OPC4-CoA. OPC4-CoA + Acetyl-CoA <=> CoA + 3-Oxo-OPC6-CoA (R07895, EC 2.3.1.16). Catalysed by acetyl-CoA acyltransferase 1: ACAA1.
* OPC4-CoA <=> trans-2-Enoyl-OPC4-CoA. OPC4-CoA + FAD <=> trans-2-Enoyl-OPC4-CoA + FADH2 (R07896, EC 1.3.3.6). Catalysed by acyl-CoA oxidase: ACOX1, ACOX3.
* 3-Oxo-OPC4-CoA <=> (+)-7-Isojasmonic acid CoA. (+)-7-Isojasmonic acid CoA + Acetyl-CoA <=> CoA + 3-Oxo-OPC4-CoA (R07899, EC 2.3.1.16). Catalysed by acetyl-CoA acyltransferase 1: ACAA1.
* 3-Methyl-2-oxobutanoic acid <=> L-Valine. L-Valine + 2-Oxoglutarate <=> 3-Methyl-2-oxobutanoic acid + L-Glutamate (R01214, EC 2.6.1.42). Catalysed by branched-chain amino acid aminotransferase: BCAT1 (102938368), BCAT2 (119564949).
* (S)-3-Methyl-2-oxopentanoic acid <=> L-Isoleucine. L-Isoleucine + 2-Oxoglutarate <=> (S)-3-Methyl-2-oxopentanoic acid + L-Glutamate (R02199, EC 2.6.1.42). Catalysed by branched-chain amino acid aminotransferase: BCAT1, BCAT2.
* alpha-D-Sedoheptulopyranose 7-phosphate <=> 2-epi-5-epi-Valiolone. alpha-D-Sedoheptulopyranose 7-phosphate <=> 2-epi-5-epi-Valiolone + Orthophosphate (R10937, EC 4.2.3.152). Catalysed by 2-epi-5-epi-valiolone synthase: 114019870.
* Riboflavin <=> FMN. ATP + Riboflavin <=> ADP + FMN (R00549, EC 2.7.1.26). Catalysed by riboflavin kinase: RFK (102935997).
* FMN <=> FAD. ATP + FMN <=> Diphosphate + FAD (R00161, EC 2.7.7.2). Catalysed by FAD synthetase: FLAD1 (102941587).
* 4-Hydroxybenzoate + all-trans-Polyprenyl diphosphate <=> 4-Hydroxy-3-polyprenylbenzoate. all-trans-Polyprenyl diphosphate + 4-Hydroxybenzoate <=> 4-Hydroxy-3-polyprenylbenzoate + Diphosphate (R05000, EC 2.5.1.39). Catalysed by 4-hydroxybenzoate polyprenyltransferase: COQ2 (102945801).
* 2-Methoxy-6-all-trans-polyprenyl-1,4-benzoquinol <=> 5-Methoxy-2-methyl-3-(all-trans-polyprenyl)benzene-1,4-diol. S-Adenosyl-L-methionine + 2-Methoxy-6-all-trans-polyprenyl-1,4-benzoquinol <=> S-Adenosyl-L-homocysteine + 5-Methoxy-2-methyl-3-(all-trans-polyprenyl)benzene-1,4-diol (R09737, EC 2.1.1.201). Catalysed by 2-methoxy-6-polyprenyl-1,4-benzoquinol methylase: COQ5 (102945271).
* 5-Methoxy-2-methyl-3-(all-trans-polyprenyl)benzene-1,4-diol <=> 3-Demethylubiquinol. 5-Methoxy-2-methyl-3-(all-trans-polyprenyl)benzene-1,4-diol + Reduced acceptor + Oxygen <=> 3-Demethylubiquinol + Acceptor + H2O (R12067, EC 1.14.99.60). Catalysed by 3-demethoxyubiquinol 3-hydroxylase: COQ7 (102943213).
* D-Fructose 6-phosphate <=> D-Mannose 6-phosphate. D-Mannose 6-phosphate <=> D-Fructose 6-phosphate (R00772, EC 5.3.1.8). Catalysed by mannose-6-phosphate isomerase: MPI (102937892).
* D-Mannose 6-phosphate <=> D-Mannose 1-phosphate (R01818, EC 5.4.2.8). Catalysed by phosphomannomutase: PMM1 (102931815), PMM2 (102933535).
* D-Mannose 1-phosphate <=> GDP-mannose. GTP + D-Mannose 1-phosphate <=> Diphosphate + GDP-mannose (R00885, EC 2.7.7.13). Catalysed by mannose-1-phosphate guanylyltransferase: GMPPA (102943317), GMPPB (114019964).
* Glycine <=> 5-Aminolevulinate. Succinyl-CoA + Glycine <=> 5-Aminolevulinate + CoA + CO2 (R00830, EC 2.3.1.37). Catalysed by 5-aminolevulinate synthase: ALAS2 (102936462), ALAS1 (102942173).
* L-Methionine <=> S-Adenosyl-L-methionine. Orthophosphate + Diphosphate + S-Adenosyl-L-methionine <=> ATP + L-Methionine + H2O (R00177, EC 2.5.1.6). Catalysed by S-adenosylmethionine synthetase: MAT2B (102933463), MAT1A (102939388), MAT2A (102947788).
* L-Tryptophan <=> Tryptamine. L-Tryptophan <=> Tryptamine + CO2 (R00685, EC 4.1.1.105, 4.1.1.28). Catalysed by aromatic-L-amino-acid/L-tryptophan decarboxylase: DDC (102937578).
* Amylose <=> Starch (R02110, EC 2.4.1.18). Catalysed by 1,4-alpha-glucan branching enzyme: GBE1 (102943491).
* L-Aspartate <=> beta-Alanine. L-Aspartate <=> beta-Alanine + CO2 (R00489, EC 4.1.1.11, 4.1.1.15). Catalysed by glutamate decarboxylase: GAD1 (102932280), 102934045, GAD2 (102938465); sulfinoalanine decarboxylase / aspartate 1-decarboxylase: CSAD (102929538), GADL1 (102932992).
* dTDP-glucose <=> dTDP-4-oxo-6-deoxy-D-glucose. dTDP-glucose <=> dTDP-4-oxo-6-deoxy-D-glucose + H2O (R06513, EC 4.2.1.46). Catalysed by dTDP-glucose 4,6-dehydratase: TGDS (102934497).
* Phenylpyruvate <=> L-Phenylalanine. L-Phenylalanine + 2-Oxoglutarate <=> Phenylpyruvate + L-Glutamate (R00694, EC 2.6.1.1, 2.6.1.5). Catalysed by tyrosine aminotransferase: TAT (102947455); aspartate aminotransferase, cytoplasmic: GOT1L1 (102930536), GOT1 (102946627); aspartate aminotransferase, mitochondrial: GOT2 (102940546).
* 24-Methylenecholesterol <=> 24-epi-Campesterol. 24-Methylenecholesterol + NADPH + H+ <=> 24-epi-Campesterol + NADP+ (R11096, EC 1.3.1.-). Catalysed by Delta24-sterol reductase: DHCR24.
* trans,trans-Farnesyl diphosphate <=> ditrans,polycis-Polyprenyl diphosphate. trans,trans-Farnesyl diphosphate + n Isopentenyl diphosphate <=> ditrans,polycis-Polyprenyl diphosphate + n Diphosphate (R05556, EC 2.5.1.87). Catalysed by ditrans,polycis-polyprenyl diphosphate synthase: DHDDS (102941423); dehydrodolichyl diphosphate syntase complex subunit NUS1: NUS1 (102936640).
* trans,trans-Farnesyl diphosphate <=> all-trans-Decaprenyl diphosphate. trans,trans-Farnesyl diphosphate + 7 Isopentenyl diphosphate <=> all-trans-Decaprenyl diphosphate + 7 Diphosphate (R09249, EC 2.5.1.91). Catalysed by decaprenyl-diphosphate synthase subunit 1: PDSS1 (102939123); decaprenyl-diphosphate synthase subunit 2: PDSS2 (102930852).
* trans,trans-Farnesyl diphosphate <=> S-Farnesyl protein. trans,trans-Farnesyl diphosphate + Protein-cysteine <=> S-Farnesyl protein + Diphosphate (R09844, EC 2.5.1.58). Catalysed by protein farnesyltransferase subunit beta: 102937672; protein farnesyltransferase/geranylgeranyltransferase type-1 subunit alpha: FNTA (102940529).
* S-Farnesyl protein <=> Protein C-terminal S-farnesyl-L-cysteine. S-Farnesyl protein + H2O <=> Protein C-terminal S-farnesyl-L-cysteine + Peptide (R09845, EC 3.4.24.84). Catalysed by STE24 endopeptidase: ZMPSTE24 (102931404); intramembrane prenyl-peptidase: RCE1 (102940344).
* Protein C-terminal S-farnesyl-L-cysteine <=> Protein C-terminal S-farnesyl-L-cysteine methyl ester. S-Adenosyl-L-methionine + Protein C-terminal S-farnesyl-L-cysteine <=> S-Adenosyl-L-homocysteine + Protein C-terminal S-farnesyl-L-cysteine methyl ester (R04496, EC 2.1.1.100). Catalysed by protein-S-isoprenylcysteine O-methyltransferase: ICMT (102930965).
* Farnesylcysteine <=> 2-trans,6-trans-Farnesal. Farnesylcysteine + Oxygen + H2O <=> 2-trans,6-trans-Farnesal + L-Cysteine + Hydrogen peroxide (R09562, EC 1.8.3.5, 1.8.3.6). Catalysed by prenylcysteine oxidase / farnesylcysteine lyase: PCYOX1L (102934031), PCYOX1 (102947169).
* Lanosterol <=> 4,4-Dimethyl-5alpha-cholesta-8,14,24-trien-3beta-ol. Lanosterol + 6 Reduced ferredoxin + 6 H+ + 3 Oxygen <=> 4,4-Dimethyl-5alpha-cholesta-8,14,24-trien-3beta-ol + Formate + 6 Oxidized ferredoxin + 4 H2O (R12323, EC 1.14.15.36). Catalysed by sterol 14alpha-demethylase: 102945327.
* Zymosterol <=> 5alpha-Cholest-8-en-3beta-ol. Zymosterol + NADPH + H+ <=> 5alpha-Cholest-8-en-3beta-ol + NADP+ (R07498, EC 1.3.1.72). Catalysed by Delta24-sterol reductase: DHCR24.
* Acyl-carrier protein + Malonyl-CoA <=> Malonyl-[acyl-carrier protein]. Malonyl-CoA + Acyl-carrier protein <=> CoA + Malonyl-[acyl-carrier protein] (R01626, EC 2.3.1.39). Catalysed by [acyl-carrier-protein] S-malonyltransferase: MCAT (102938984).
* Acetyl-CoA + Oxaloacetate <=> Citrate. ATP + Citrate + CoA <=> ADP + Orthophosphate + Acetyl-CoA + Oxaloacetate (R00352, EC 2.3.3.8). Catalysed by ATP citrate (pro-S)-lyase: ACLY (102930695).
* Acetyl-CoA <=> Malonyl-CoA. ATP + Acetyl-CoA + HCO3- <=> ADP + Orthophosphate + Malonyl-CoA (R00742, EC 6.4.1.2). Catalysed by acetyl-CoA carboxylase / biotin carboxylase 2: ACACB (102942822); acetyl-CoA carboxylase / biotin carboxylase 1: ACACA (102944285).
* Acetaldehyde <=> Acetate. Acetaldehyde + NAD+ + H2O <=> Acetate + NADH + H+ (R00710, EC 1.2.1.3). Catalysed by aldehyde dehydrogenase (NAD+): ALDH3A2 (102934326), ALDH2 (102939350), ALDH16A1 (102939923); aldehyde dehydrogenase family 9 member A1: ALDH9A1 (102933952); aldehyde dehydrogenase family 7 member A1: ALDH7A1 (102940167).
* Acetate <=> Acetyl-CoA. ATP + Acetate + CoA <=> AMP + Diphosphate + Acetyl-CoA (R00235, EC 6.2.1.1). Catalysed by acetyl-CoA synthetase: ACSS1 (102932874), 102943359, ACSS2 (102947728).
* Propanoyl-CoA + Acetyl-CoA <=> 2-Methylacetoacetyl-CoA. Propanoyl-CoA + Acetyl-CoA <=> CoA + 2-Methylacetoacetyl-CoA (R00927, EC 2.3.1.16). Catalysed by acetyl-CoA acyltransferase 2: ACAA2; acetyl-CoA acyltransferase: HADHB; acetyl-CoA acyltransferase 1: ACAA1.
* cis-beta-D-Glucosyl-2-hydroxycinnamate <=> cis-2-Hydroxycinnamate. cis-beta-D-Glucosyl-2-hydroxycinnamate + H2O <=> cis-2-Hydroxycinnamate + D-Glucose (R04998, EC 3.2.1.21). Catalysed by beta-glucosidase: 102932811; beta-glucosidase: 102947298.
* Acetaldehyde <=> Acetate. Acetaldehyde + NADP+ + H2O <=> Acetate + NADPH + H+ (R00711, EC 1.2.1.5). Catalysed by aldehyde dehydrogenase (NAD(P)+): 102931111, ALDH3B1 (102936985).
* Very-long-chain acyl-CoA + Malonyl-CoA <=> Very-long-chain 3-oxoacyl-CoA. Very-long-chain acyl-CoA + Malonyl-CoA <=> Very-long-chain 3-oxoacyl-CoA + CO2 + CoA (R10825, EC 2.3.1.199). Catalysed by elongation of very long chain fatty acids protein 6: ELOVL6 (102933307), ELOVL3 (102943907); elongation of very long chain fatty acids protein 2: ELOVL2 (102930723); elongation of very long chain fatty acids protein 5: ELOVL5 (102933860); elongation of very long chain fatty acids protein 1: ELOVL1 (102936820); elongation of very long chain fatty acids protein 4: 102932502, ELOVL4 (102939512); elongation of very long chain fatty acids protein 7: ELOVL7 (102936627).
* Malonyl-CoA <=> Dodecanoyl-[acyl-carrier protein]. Malonyl-CoA + Acetyl-CoA <=> Dodecanoyl-[acyl-carrier protein] (R11671). Catalysed by [acyl-carrier-protein] S-malonyltransferase: MCAT.
* 4-Hydroxybenzoate + all-trans-Nonaprenyl diphosphate <=> 3-Nonaprenyl-4-hydroxybenzoate. all-trans-Nonaprenyl diphosphate + 4-Hydroxybenzoate <=> Diphosphate + 3-Nonaprenyl-4-hydroxybenzoate (R07273, EC 2.5.1.39). Catalysed by 4-hydroxybenzoate polyprenyltransferase: COQ2.
* (9Z,12Z,15Z)-Octadecatrienoic acid <=> Stearidonic acid. (9Z,12Z,15Z)-Octadecatrienoic acid + Reduced acceptor + Oxygen <=> Stearidonic acid + Acceptor + 2 H2O (R07861, EC 1.14.19.-). Catalysed by acyl-CoA 6-desaturase (Delta-6 desaturase): 102933275.
* L-Aspartate <=> Oxaloacetate. L-Aspartate + 2-Oxoglutarate <=> Oxaloacetate + L-Glutamate (R00355, EC 2.6.1.1). Catalysed by aspartate aminotransferase, cytoplasmic: GOT1L1, GOT1; aspartate aminotransferase, mitochondrial: GOT2.

The pathway described above: Biosynthesis of secondary metabolites - Chelonia mydas (green sea turtle)
KEGG pathway cmy01110
Class: Pathway map
